Model Exported from COBRA Toolbox (emilpaulitz/PCM): MetaCyc:glycolysis IV
Organism: an organism or community that the file does not name
27 reactions and 16 genes.

- Adenosine 5-diphosphate + Phosphoenolpyruvate + H+, proton + 0.00453322 prot_G00214 + 0.00471191 prot_G00900 => Adenosine 5-triphosphate + Pyruvate in the chloroplast. Pyr kinase (EC 2.7.1.40), encoded by ATBay_0_1G39170 and ATBay_0_3G32240. Rhea 18157, 18158; KEGG R00200; MetaNetX MNXR103371.
- Adenosine 5-triphosphate + H+, proton + D-Fructose 6-phosphate + 0.226403 prot_G00560 => Adenosine 5-diphosphate + Fructose 1,6-bisphosphate in the chloroplast. ATP:D-fructose-6-phosphate 1-phosphotransferase (EC 2.7.1.11), encoded by ATBay_0_2G22310. Rhea 16109, 16110; KEGG R00756; MetaNetX MNXR145952.
- Adenosine 5-diphosphate + Phosphoenolpyruvate + H+, proton + 0.00471191 prot_G00900 + 0.00459929 prot_G01502 => Adenosine 5-triphosphate + Pyruvate in the chloroplast. Pyr kinase (EC 2.7.1.40), encoded by ATBay_0_3G32240 and ATBay_0_5G51600. Rhea 18157, 18158; KEGG R00200; MetaNetX MNXR103371.
- Adenosine 5-triphosphate + H+, proton + D-Fructose 6-phosphate + 0.226838 prot_G01416 => Adenosine 5-diphosphate + Fructose 1,6-bisphosphate in the chloroplast. ATP:D-fructose-6-phosphate 1-phosphotransferase (EC 2.7.1.11), encoded by ATBay_0_5G60220. Rhea 16109, 16110; KEGG R00756; MetaNetX MNXR145952.
- Adenosine 5-diphosphate + 3-Phospho-D-glyceroyl phosphate + 0.00435667 prot_G00105 => Adenosine 5-triphosphate + 3-Phosphoglycerate in the chloroplast. ATP:3-phospho-D-glycerate 1-phosphotransferase (reversible) (EC 2.7.2.3), encoded by ATBay_0_1G51670. Rhea 14801, 14802; KEGG R01512; MetaNetX MNXR191159.
- Adenosine 5-triphosphate + 3-Phosphoglycerate + 0.135432 prot_G00105 => Adenosine 5-diphosphate + 3-Phospho-D-glyceroyl phosphate in the chloroplast. ATP:3-phospho-D-glycerate 1-phosphotransferase (EC 2.7.2.3), encoded by ATBay_0_1G51670. Rhea 14801, 14802; KEGG R01512; MetaNetX MNXR191159.
- Adenosine 5-diphosphate + 3-Phospho-D-glyceroyl phosphate + 0.00436922 prot_G00872 => Adenosine 5-triphosphate + 3-Phosphoglycerate in the chloroplast. ATP:3-phospho-D-glycerate 1-phosphotransferase (reversible) (EC 2.7.2.3), encoded by ATBay_0_3G21650. Rhea 14801, 14802; KEGG R01512; MetaNetX MNXR191159.
- Adenosine 5-triphosphate + 3-Phosphoglycerate + 0.135823 prot_G00872 => Adenosine 5-diphosphate + 3-Phospho-D-glyceroyl phosphate in the chloroplast. ATP:3-phospho-D-glycerate 1-phosphotransferase (EC 2.7.2.3), encoded by ATBay_0_3G21650. Rhea 14801, 14802; KEGG R01512; MetaNetX MNXR191159.
- NADH + H+, proton + 3-Phospho-D-glyceroyl phosphate + 0.140667 prot_G00054 => Orthophosphate + Glyceraldehyde 3-phosphate + NAD+ in the chloroplast. D-glyceraldehyde-3-phosphate:NAD+ oxidoreductase (phosphorylating) (reversible) (EC 1.2.1.12, 1.2.1.59), encoded by ATBay_0_1G25230. Rhea 10300, 10301; KEGG R01061; MetaNetX MNXR191943.
- Glyceraldehyde 3-phosphate + 0.00227774 prot_G00464 => glycerone phosphate in the chloroplast. D-glyceraldehyde-3-phosphate aldose-ketose-isomerase (EC 5.3.1.1), encoded by ATBay_0_2G21140. Rhea 18585, 18586; KEGG R01015; MetaNetX MNXR146574.
- glycerone phosphate + 0.00711163 prot_G00464 => Glyceraldehyde 3-phosphate in the chloroplast. D-glyceraldehyde-3-phosphate aldose-ketose-isomerase (reversible) (EC 5.3.1.1), encoded by ATBay_0_2G21140. Rhea 18585, 18586; KEGG R01015; MetaNetX MNXR146574.
- H2O, water + NADP+ + Glyceraldehyde 3-phosphate + 0.447825 prot_standard => NADPH + 2 H+, proton + 3-Phosphoglycerate in the chloroplast. D-glyceraldehyde 3-phosphate:NADP+ oxidoreductase (EC 1.2.1.9, 1.2.1.90), no gene assigned. Rhea 14669, 14670; KEGG R01058; MetaNetX MNXR147145. Imported from aragem model, gpr from Uniprot
- NADH + H+, proton + 3-Phospho-D-glyceroyl phosphate + 0.140214 prot_G00252 => Orthophosphate + Glyceraldehyde 3-phosphate + NAD+ in the chloroplast. D-glyceraldehyde-3-phosphate:NAD+ oxidoreductase (phosphorylating) (reversible) (EC 1.2.1.12, 1.2.1.59), encoded by ATBay_0_1G71840. Rhea 10300, 10301; KEGG R01061; MetaNetX MNXR191943.
- Orthophosphate + Glyceraldehyde 3-phosphate + NAD+ + 0.0862292 prot_G00054 => NADH + H+, proton + 3-Phospho-D-glyceroyl phosphate in the chloroplast. D-glyceraldehyde-3-phosphate:NAD+ oxidoreductase (phosphorylating) (EC 1.2.1.12, 1.2.1.59), encoded by ATBay_0_1G25230. Rhea 10300, 10301; KEGG R01061; MetaNetX MNXR191943.
- 4 H+, proton + glycerone phosphate + Glyceraldehyde 3-phosphate + 1.22417 prot_G00492 => Fructose 1,6-bisphosphate in the chloroplast. D-fructose-1,6-bisphosphate D-glyceraldehyde-3-phosphate-lyase (glycerone-phosphate-forming) (reversible) (EC 4.1.2.13), encoded by ATBay_0_2G10100. Rhea 14729, 14730; KEGG R01068; MetaNetX MNXR153519.
- Fructose 1,6-bisphosphate + 0.151835 prot_G00492 => 4 H+, proton + glycerone phosphate + Glyceraldehyde 3-phosphate in the chloroplast. D-fructose-1,6-bisphosphate D-glyceraldehyde-3-phosphate-lyase (glycerone-phosphate-forming) (EC 4.1.2.13), encoded by ATBay_0_2G10100. Rhea 14729, 14730; KEGG R01068; MetaNetX MNXR153519.
- 4 H+, proton + glycerone phosphate + Glyceraldehyde 3-phosphate + 1.24014 prot_G00637 => Fructose 1,6-bisphosphate in the chloroplast. D-fructose-1,6-bisphosphate D-glyceraldehyde-3-phosphate-lyase (glycerone-phosphate-forming) (reversible) (EC 4.1.2.13), encoded by ATBay_0_2G21300. Rhea 14729, 14730; KEGG R01068; MetaNetX MNXR153519.
- Fructose 1,6-bisphosphate + 0.153816 prot_G00637 => 4 H+, proton + glycerone phosphate + Glyceraldehyde 3-phosphate in the chloroplast. D-fructose-1,6-bisphosphate D-glyceraldehyde-3-phosphate-lyase (glycerone-phosphate-forming) (EC 4.1.2.13), encoded by ATBay_0_2G21300. Rhea 14729, 14730; KEGG R01068; MetaNetX MNXR153519.
- 4 H+, proton + glycerone phosphate + Glyceraldehyde 3-phosphate + 1.24274 prot_G00961 => Fructose 1,6-bisphosphate in the chloroplast. D-fructose-1,6-bisphosphate D-glyceraldehyde-3-phosphate-lyase (glycerone-phosphate-forming) (reversible) (EC 4.1.2.13), encoded by ATBay_0_4G45940. Rhea 14729, 14730; KEGG R01068; MetaNetX MNXR153519.
- Fructose 1,6-bisphosphate + 0.154139 prot_G00961 => 4 H+, proton + glycerone phosphate + Glyceraldehyde 3-phosphate in the chloroplast. D-fructose-1,6-bisphosphate D-glyceraldehyde-3-phosphate-lyase (glycerone-phosphate-forming) (EC 4.1.2.13), encoded by ATBay_0_4G45940. Rhea 14729, 14730; KEGG R01068; MetaNetX MNXR153519.
- Orthophosphate + Glyceraldehyde 3-phosphate + NAD+ + 0.0859514 prot_G00252 => NADH + H+, proton + 3-Phospho-D-glyceroyl phosphate in the chloroplast. D-glyceraldehyde-3-phosphate:NAD+ oxidoreductase (phosphorylating) (EC 1.2.1.12, 1.2.1.59), encoded by ATBay_0_1G71840. Rhea 10300, 10301; KEGG R01061; MetaNetX MNXR191943.
- 3-Phosphoglycerate + 0.0163868 prot_G00096 => 2-Phosphoglycerate in the chloroplast. D-phosphoglycerate 2,3-phosphomutase (reversible) (EC 5.4.2.11, 5.4.2.12), encoded by ATBay_0_1G30770. Rhea 15901, 15902; KEGG R01518; MetaNetX MNXR102547.
- 2-Phosphoglycerate + 0.0517645 prot_G00210 => H2O, water + Phosphoenolpyruvate in the chloroplast. 2-phospho-D-glycerate hydro-lyase (phosphoenolpyruvate-forming) (EC 4.2.1.11), encoded by ATBay_0_1G66680. Rhea 10164, 10165; KEGG R00658; MetaNetX MNXR97932.
- H2O, water + Phosphoenolpyruvate + 0.349452 prot_G00210 => 2-Phosphoglycerate in the chloroplast. 2-phospho-D-glycerate hydro-lyase (phosphoenolpyruvate-forming) (reversible) (EC 4.2.1.11), encoded by ATBay_0_1G66680. Rhea 10164, 10165; KEGG R00658; MetaNetX MNXR97932.
- 2-Phosphoglycerate + 0.00271406 prot_G00096 => 3-Phosphoglycerate in the chloroplast. D-phosphoglycerate 2,3-phosphomutase (EC 5.4.2.11, 5.4.2.12), encoded by ATBay_0_1G30770. Rhea 15901, 15902; KEGG R01518; MetaNetX MNXR102547.
- 3-Phosphoglycerate + 0.016358 prot_G00321 => 2-Phosphoglycerate in the chloroplast. D-phosphoglycerate 2,3-phosphomutase (reversible) (EC 5.4.2.11, 5.4.2.12), encoded by ATBay_0_1G70410. Rhea 15901, 15902; KEGG R01518; MetaNetX MNXR102547.
- 2-Phosphoglycerate + 0.00270929 prot_G00321 => 3-Phosphoglycerate in the chloroplast. D-phosphoglycerate 2,3-phosphomutase (EC 5.4.2.11, 5.4.2.12), encoded by ATBay_0_1G70410. Rhea 15901, 15902; KEGG R01518; MetaNetX MNXR102547.